FNEB7-bin-1_model_KBase_model (celawson87/reverseEcology): genome-scale metabolic model of an organism or community that the file does not name
File FNEB7-bin-1.xml in the GitHub repository celawson87/reverseEcology.

The model has 877 reactions, 1080 metabolites and 496 genes. Metabolites by compartment: cytosol_0 974, extracellular_0 106.
The model file names no subsystems; reactions are grouped by the subsystem or pathway that their identifiers have in BiGG, VMH, KEGG or MetaCyc, so a group may be only a fragment of its pathway.

Subsystems (reactions, genes):
- Reactions with no subsystem: 241, 199
- Transport: 61, 67
- Exchange and demand reactions: 54, 0
- Purine metabolism: 40, 31
- Pyrimidine metabolism: 30, 30
- Fatty acid biosynthesis: 26, 9
- Arginine and proline metabolism: 24, 20
- Glycine, serine and threonine metabolism: 20, 25
- Glycolysis / Gluconeogenesis: 17, 22
- Histidine metabolism: 17, 22
- Phenylalanine, tyrosine and tryptophan biosynthesis: 16, 15
- Alanine, aspartate and glutamate metabolism: 12, 12
- Amino sugar and nucleotide sugar metabolism: 12, 12
- Pentose phosphate pathway: 12, 11
- Terpenoid backbone biosynthesis: 11, 8
- Folate biosynthesis: 10, 6
- Cysteine and methionine metabolism: 10, 11
- Citrate cycle (TCA cycle): 10, 8
- Pantothenate and CoA biosynthesis: 10, 8
- Nicotinate and nicotinamide metabolism: 10, 10
- Vitamin B6 metabolism: 9, 7
- Valine, leucine and isoleucine biosynthesis: 9, 5
- Galactose metabolism: 9, 6
- One carbon pool by folate: 8, 5
- Peptidoglycan biosynthesis: 7, 5
- Tryptophan metabolism: 7, 4
- Valine, leucine and isoleucine degradation: 7, 3
- Naphthalene degradation: 7, 3
- Starch and sucrose metabolism: 6, 8
- Propanoate metabolism: 6, 3
- Pentose and glucuronate interconversions: 6, 7
- Glycerophospholipid metabolism: 6, 4
- Anthocyanin biosynthesis: 6, 3
- Ubiquinone and other terpenoid-quinone biosynthesis: 6, 7
- Carotenoid biosynthesis: 5, 2
- beta-Alanine metabolism: 5, 8
- Tyrosine metabolism: 5, 5
- Lysine biosynthesis: 5, 4
- Primary bile acid biosynthesis: 4, 1
- Inositol phosphate metabolism: 4, 4
- Fructose and mannose metabolism: 4, 5
- D-Glutamine and D-glutamate metabolism: 4, 5
- Porphyrin and chlorophyll metabolism: 4, 4
- Pyruvate metabolism: 4, 4
- Glyoxylate and dicarboxylate metabolism: 4, 4
- Sphingolipid metabolism: 3, 2
- Methane metabolism: 3, 4
- Atrazine degradation: 3, 2
- Geraniol degradation: 3, 1
- Drug metabolism - cytochrome P450: 3, 2
- Phenylalanine metabolism: 3, 4
- Glycerolipid metabolism: 3, 7
- Flavone and flavonol biosynthesis: 2, 2
- Limonene and pinene degradation: 2, 1
- Riboflavin metabolism: 2, 1
- Carbon fixation in photosynthetic organisms: 2, 3
- Streptomycin biosynthesis: 2, 4
- Ether lipid metabolism: 2, 1
- Polycyclic aromatic hydrocarbon degradation: 2, 1
- Lysine degradation: 2, 1
- Chloroalkane and chloroalkene degradation: 2, 2
- Butanoate metabolism: 2, 2
- sophoraflavanone G biosynthesis: 2, 2
- Glutathione metabolism: 2, 6
- aerobic respiration I (cytochrome c): 2, 3
- Thiamine metabolism: 2, 2
- Zeatin biosynthesis: 2, 1
- long-chain fatty acid activation: 2, 1
- Drug metabolism - other enzymes: 2, 2
- Biosynthesis of siderophore group nonribosomal peptides: 1, 1
- superpathway of purines degradation in plants: 1, 1
- (aminomethyl)phosphonate degradation: 1, 1
- citrate lyase activation: 1, 2
- Clavulanic acid biosynthesis: 1, 1
- Ascorbate and aldarate metabolism: 1, 1
- Indole alkaloid biosynthesis: 1, 1
- Selenocompound metabolism: 1, 1
- Taurine and hypotaurine metabolism: 1, 1
- superpathway of chorismate metabolism: 1, 1
- Phenylpropanoid biosynthesis: 1, 1
- Nitrogen metabolism: 1, 1
- Fatty Acid Degradation: 1, 2
- heterolactic fermentation: 1, 1
- ATP biosynthesis: 1, 5
- Steroid biosynthesis: 1, 1
- Caprolactam degradation: 1, 1
- Lipopolysaccharide biosynthesis: 1, 1
- lactose degradation II: 1, 1
- ophiobolin F biosynthesis: 1, 1
- enterobacterial common antigen biosynthesis: 1, 1
- Metabolism of xenobiotics by cytochrome P450: 1, 2
- Retinol metabolism: 1, 2
- L-lysine biosynthesis V: 1, 1
- Sesquiterpenoid and triterpenoid biosynthesis: 1, 1
- Carbon fixation pathways in prokaryotes: 1, 2
- superpathway of cytosolic glycolysis (plants), pyruvate dehydrogenase and TCA cycle: 1, 1
- superpathway of histidine, purine, and pyrimidine biosynthesis: 1, 2
- sedoheptulose bisphosphate bypass: 1, 1
- Glycosphingolipid biosynthesis - ganglio series: 1, 1
- pentose phosphate pathway (oxidative branch) I: 1, 1
- 2'-deoxymugineic acid phytosiderophore biosynthesis: 1, 1

Biomass reaction GramPositiveBiomass auto biomass: 0.00793966 fe3 + 0.0134367 dATP + 0.00180606 Peptidoglycan polymer (n subunits) + 0.00180606 Anteisoheptadecanoyllipoteichoic acid (n=24), linked, D-alanine substituted + 0.00793966 S-Adenosyl-L-methionine + 0.00793966 NAD + 0.00793966 10-Formyltetrahydrofolate + 0.216753 L-Serine + 0.00793966 5-Methyltetrahydrofolate + 0.409331 Glycine + 0.00793966 Putrescine + 0.261005 L-Glutamate + 0.0544956 L-Tryptophan + 0.00858713 Stearoylcardiolipin (B. subtilis) + 0.0819482 L-Histidine + 0.113498 L-Methionine + 0.00180606 Stearoyllipoteichoic acid (n=24), linked, unsubstituted + 0.0134367 TTP + 0.00793966 Siroheme + 0.00793966 Sulfate + 0.00180606 tcam + 0.00793966 Mg + 0.161028 L-Proline + 0.00793966 TPP + 0.00180606 Isoheptadecanoyllipoteichoic acid (n=24), linked, unsubstituted + 0.00793966 Mn2+ + 0.00858713 Anteisoheptadecanoylcardiolipin (B. subtilis) + 0.0134367 dGTP + 0.00858713 phosphatidylethanolamine dioctadecanoyl + 0.056954 L-Cysteine + 0.00858713 Diisoheptadecanoylphosphatidylglycerol + 0.00793966 Fe2+ + 0.307716 L-Valine + 0.11104 L-Tyrosine + RNA transcription + 0.0134367 dCTP + 0.00793966 Menaquinone 8 + 0.00793966 ACP + 0.00793966 Spermidine + 0.00793966 CoA + 0.270429 L-Isoleucine + 0.00793966 Calomide + 0.148326 L-Aspartate + 0.323695 L-Lysine + 0.00793966 Zn2+ + 0.00793966 GSH + 0.00180606 Stearoyllipoteichoic acid (n=24), linked, glucose substituted + 0.00180606 Stearoyllipoteichoic acid (n=24), linked, D-alanine substituted + 0.0424026 GTP + 0.00793966 Tetrahydrofolate + 41.2914 ATP + 0.186842 L-Threonine + 0.00793966 Cu2+ + Protein biosynthesis + 0.00793966 Heme + 0.0261242 CTP + 0.00180606 glycerol teichoic acid (n=45), linked, D-ala substituted + 41.257 H+ + 0.00180606 Bactoprenyl diphosphate + 0.34746 L-Leucine + 0.00180606 Anteisoheptadecanoyllipoteichoic acid (n=24), linked, unsubstituted + 0.176189 L-Phenylalanine + 0.00180606 Isoheptadecanoyllipoteichoic acid (n=24), linked, glucose substituted + 0.00793966 Co2+ + 0.00793966 Riboflavin + 0.00180606 Isoheptadecanoyllipoteichoic acid (n=24), linked, D-alanine substituted + 0.00180606 Stearoyllipoteichoic acid (n=24), linked, N-acetyl-D-glucosamine + 0.261005 L-Glutamine + 0.267561 L-Alanine + DNA replication + 0.00793966 K+ + 0.00858713 Phosphatidylglycerol dioctadecanoyl + 0.00793966 NADP + 0.00858713 Isoheptadecanoylcardiolipin (B. subtilis) + 0.00793966 FAD + 0.00180606 glycerol teichoic acid (n=45), linked, unsubstituted + 0.00180606 Anteisoheptadecanoyllipoteichoic acid (n=24), linked, N-acetyl-D-glucosamine + 0.00793966 Ubiquinone-8 + 0.00858713 Diisoheptadecanoylphosphatidylethanolamine + 0.00793966 Ca2+ + 0.00793966 Pyridoxal phosphate + 0.148326 L-Asparagine + 0.0282247 UTP + 0.00858713 Dianteisoheptadecanoylphosphatidylethanolamine + 0.00180606 glycerol teichoic acid (n=45), linked, glucose substituted + 0.193398 L-Arginine + 0.00793966 2-Demethylmenaquinone 8 + 0.00858713 Dianteisoheptadecanoylphosphatidylglycerol + 0.00793966 Cl- + 0.00180606 Anteisoheptadecanoyllipoteichoic acid (n=24), linked, glucose substituted + 0.00180606 Isoheptadecanoyllipoteichoic acid (n=24), linked, N-acetyl-D-glucosamine => 0.00722423 Peptidoglycan polymer (n-1 subunits) + 0.00793966 apo-ACP + 41.257 ADP + 0.00793966 Cobinamide + 45.354 H2O + 0.00793966 Dimethylbenzimidazole + 0.184893 PPi + 41.2491 Phosphate + Biomass